Bacteroides_SEED_model (alejandrocs98/masters-thesis): Starch and sucrose metabolism
Organism: an organism or community that the file does not name
20 reactions and 79 genes.
The model file names no subsystems; reactions are grouped by the subsystem or pathway that their identifiers have in BiGG, VMH, KEGG or MetaCyc, so a group may be only a fragment of its pathway.

- H2O + Maltose → 2 D-Glucose in the cytosol_0. maltose glucohydrolase (EC 3.2.1.20), encoded by (BcWH2_05058 or BcWH2_04343 or BcWH2_04569 or BcWH2_00150 or BcWH2_03868 or BcWH2_02575 or BcWH2_00572 or BcWH2_01051 or BcWH2_02562) or (BcWH2_00513 or BcWH2_01050 or BcWH2_00710 or BcWH2_04348 or BcWH2_03867 or BcWH2_03866) or BcWH2_00582.
- Maltose + Maltotetraose ⇌ D-Glucose + Maltopentaose in the cytosol_0. Amylomaltase (maltotetraose) (EC 2.4.1.25, 2.4.1.8, 3.2.1.20), encoded by BcWH2_03080.
- H2O + Cellotriose ⇌ D-Glucose + CELB in the cytosol_0. cellotriose glucohydrolase (EC 3.2.1.74), encoded by BcWH2_00910 or BcWH2_05080.
- H2O + Cellopentaose ⇌ D-Glucose + Cellotetraose in the cytosol_0. 1,4-beta-D-Glucan glucohydrolase (EC 3.2.1.74), encoded by BcWH2_05080 or BcWH2_00910.
- H2O + D-Glucoside ⇌ D-Glucose + ROH in the cytosol_0. D-Glucoside glucohydrolase (EC 3.2.1.21), encoded by BcWH2_01021 or BcWH2_01020 or BcWH2_00518 or BcWH2_05007 or BcWH2_00911.
- Phosphate + TRHL ⇌ D-Glucose + beta-D-Glucose 1-phosphate in the cytosol_0. alpha,alpha-Trehalose:orthophosphate beta-D-glucosyltransferase (EC 2.4.1.64), encoded by (BcWH2_03494 or BcWH2_03774) and BcWH2_03494.
- H2O + Celloheptaose ⇌ D-Glucose + Cellohexaose in the cytosol_0. 1,4-beta-D-Glucan glucohydrolase (EC 3.2.1.74), encoded by BcWH2_05080 or BcWH2_00910.
- Phosphate + Maltose ⇌ D-Glucose + beta-D-Glucose 1-phosphate in the cytosol_0. Maltose phosphate 1 beta D glucosyltransferase (EC 2.4.1.8), encoded by (BcWH2_03774 or BcWH2_03494) and BcWH2_03494.
- Maltose + Maltopentaose ⇌ D-Glucose + Maltohexaose in the cytosol_0. Amylomaltase (maltopentaose) (EC 2.4.1.25, 2.4.1.8, 3.2.1.20), encoded by BcWH2_03080.
- Maltose + Amylotriose ⇌ D-Glucose + Maltotetraose in the cytosol_0. Amylomaltase (maltotriose) (EC 2.4.1.25, 2.4.1.8, 3.2.1.20), encoded by BcWH2_03080.
- H2O + Cellotetraose ⇌ D-Glucose + Cellotriose in the cytosol_0. 1,4-beta-D-Glucan glucohydrolase (EC 3.2.1.74), encoded by BcWH2_00910 or BcWH2_05080.
- H2O + Starch ⇌ D-Glucose + Amylose in the cytosol_0. Dextrin 6-alpha-D-glucanohydrolase (EC 3.2.1.33), encoded by BcWH2_03046 or BcWH2_04523 or BcWH2_05100 or BcWH2_00186 or BcWH2_05152 or BcWH2_05155 or BcWH2_05156 or BcWH2_03516 or BcWH2_00714 or BcWH2_02524 or BcWH2_01986 or BcWH2_02576 or BcWH2_03042.
- H2O + Cellohexaose ⇌ D-Glucose + Cellopentaose in the cytosol_0. 1,4-beta-D-Glucan glucohydrolase (EC 3.2.1.74), encoded by BcWH2_00910 or BcWH2_05080.
- beta-D-Glucose 1-phosphate ⇌ beta-D-Glucose 6-phosphate in the cytosol_0. beta-D-Glucose 1-phosphate 1,6-phosphomutase (EC 5.4.2.6), encoded by BcWH2_05452 or BcWH2_05452.
- H2O + CELB → 2 beta-D-Glucose in the cytosol_0. cellobiose glucohydrolase (EC 3.2.1.21), encoded by (BcWH2_00870 or BcWH2_00140 or BcWH2_05447 or BcWH2_04478 or BcWH2_00181 or BcWH2_01951 or BcWH2_05222 or BcWH2_04355 or BcWH2_00627 or BcWH2_00293 or BcWH2_01104 or BcWH2_01130 or BcWH2_00426 or BcWH2_05221 or BcWH2_00777 or BcWH2_00160 or BcWH2_00031 or BcWH2_00028 or BcWH2_00912 or BcWH2_02400 or BcWH2_00869 or BcWH2_04621 or BcWH2_02449 or BcWH2_01216 or BcWH2_02527 or BcWH2_05090 or BcWH2_00874 or BcWH2_01184 or BcWH2_02407 or BcWH2_00896) or (BcWH2_00162 or BcWH2_00141) or (BcWH2_01020 or BcWH2_01021 or BcWH2_00518 or BcWH2_05007 or BcWH2_00911).
- H2O + CELB → 2 D-Glucose in the cytosol_0. cellobiose glucohydrolase (EC 3.2.1.21, 3.2.1.74), encoded by (BcWH2_05447 or BcWH2_00870 or BcWH2_00140 or BcWH2_05222 or BcWH2_04355 or BcWH2_01951 or BcWH2_04478 or BcWH2_00181 or BcWH2_00627 or BcWH2_01130 or BcWH2_00293 or BcWH2_01104 or BcWH2_00426 or BcWH2_00031 or BcWH2_05221 or BcWH2_00777 or BcWH2_00160 or BcWH2_02400 or BcWH2_00912 or BcWH2_00028 or BcWH2_00869 or BcWH2_04621 or BcWH2_02449 or BcWH2_01216 or BcWH2_05090 or BcWH2_02527 or BcWH2_01184 or BcWH2_00874 or BcWH2_02407 or BcWH2_00896) or (BcWH2_05007 or BcWH2_00911 or BcWH2_00518 or BcWH2_01021 or BcWH2_01020) or (BcWH2_05080 or BcWH2_00910).
- UDPglucuronate ⇌ UDPgalacturonate in the cytosol_0. UDPglucuronate 4-epimerase (EC 5.1.3.6), encoded by BcWH2_04406.
- H+ + Glucose-1-phosphate + 1,3-Bisphospho-D-glycerate ⇌ 3-Phosphoglycerate + alpha-D-glucose-1,6-biphosphate in the cytosol_0. 3 phospho D glyceroyl phosphate alpha D glucose 1 phosphate 6 phosphotransferase (EC 2.7.1.106), encoded by BcWH2_05407 or BcWH2_00348.
- H2O + 6-Phosphosucrose ⇌ D-glucose-6-phosphate + D-Fructose in the cytosol_0. Sucrose 6-phosphate fructohydrolase (EC 3.2.1.26), encoded by BcWH2_04475 or BcWH2_00304 or BcWH2_03497.
- GTP + Glucose-1-phosphate ⇌ PPi + GDP-glucose in the cytosol_0. GTP:alpha-D-glucose-1-phosphate guanylyltransferase (EC 2.7.7.34), encoded by BcWH2_03205.

Genes: BcWH2_05058, BcWH2_04343, BcWH2_04569, BcWH2_00150, BcWH2_03868, BcWH2_02575, BcWH2_00572, BcWH2_01051, BcWH2_02562, BcWH2_00513, BcWH2_01050, BcWH2_00710, BcWH2_04348, BcWH2_03867, BcWH2_03866, BcWH2_00582, BcWH2_03080, BcWH2_00910, BcWH2_05080, BcWH2_01021, BcWH2_01020, BcWH2_00518, BcWH2_05007, BcWH2_00911, BcWH2_03494, BcWH2_03774, BcWH2_00870, BcWH2_00140, BcWH2_05447, BcWH2_04478, BcWH2_00181, BcWH2_01951, BcWH2_05222, BcWH2_04355, BcWH2_00627, BcWH2_00293, BcWH2_01104, BcWH2_01130, BcWH2_00426, BcWH2_05221, BcWH2_00777, BcWH2_00160, BcWH2_00031, BcWH2_00028, BcWH2_00912, BcWH2_02400, BcWH2_00869, BcWH2_04621, BcWH2_02449, BcWH2_01216, BcWH2_02527, BcWH2_05090, BcWH2_00874, BcWH2_01184, BcWH2_02407, BcWH2_00896, BcWH2_00162, BcWH2_00141, BcWH2_04406, BcWH2_05407, BcWH2_00348, BcWH2_05452, BcWH2_04475, BcWH2_00304, BcWH2_03497, BcWH2_03046, BcWH2_04523, BcWH2_05100, BcWH2_00186, BcWH2_05152, BcWH2_05155, BcWH2_05156, BcWH2_03516, BcWH2_00714, BcWH2_02524, BcWH2_01986, BcWH2_02576, BcWH2_03042, BcWH2_03205